Fatty acid activation in Campylobacter hyointestinalis subsp hyointestinalis LMG 9260
Subsystem of EMBL GEMs Campylobacter hyointestinalis subsp hyointestinalis LMG 9260, a genome-scale metabolic model of Campylobacter hyointestinalis subsp hyointestinalis LMG 9260. It holds 3 reactions and 1 gene.
The model file names no subsystems; reactions are grouped by the subsystem or pathway that their identifiers have in BiGG, VMH, KEGG or MetaCyc, so a group may be only a fragment of its pathway.

- ATP + CoA + Hexadecanoate (n-C16:0) → AMP + Palmitoyl-CoA (n-C16:0CoA) + Diphosphate in the cytosol. Fatty acid  CoA ligase  hexadecanoate (EC 6.2.1.3), encoded by WP_034961816.1.
- ATP + CoA + Hexadecenoate (n-C16:1) → AMP + Hexadecenoyl-CoA (n-C16:1CoA) + Diphosphate in the cytosol. Fatty acid  CoA ligase  hexadecenoate, encoded by WP_034961816.1.
- ATP + CoA + Octadecenoate (n-C18:1) → AMP + Octadecenoyl-CoA (n-C18:1CoA) + Diphosphate in the cytosol. Fatty acid  CoA ligase  octadecenoate, encoded by WP_034961816.1.